iCN718 strain model 470.771: Fructose and mannose metabolism
Organism: Acinetobacter baumannii strain 470.771
6 reactions and 13 genes.

1. Fructose-1-phosphate kinase (FRUK), EC 2.7.1.56
   ATP C10H12N5O13P3 + D-Fructose 1-phosphate -> ADP C10H12N5O10P2 + D-Fructose 1,6-bisphosphate + H+  (cytosol)
   Genes: ABAYE1613

2. D Fructose 1 phosphate D glyceraldehyde 3 phosphate lyase (FBA2), EC 4.1.2.13
   D-Fructose 1-phosphate -> Dihydroxyacetone phosphate + D-Glyceraldehyde  (cytosol)
   Genes: ABAYE2088

3. L-fuculose 1-phosphate aldolase (FCLPA), EC 4.1.2.17
   L-Fuculose 1-phosphate <-> Dihydroxyacetone phosphate + L-Lactaldehyde  (cytosol)
   Genes: ABAYE3670

4. Phosphomannomutase (PMANM), EC 5.4.2.8
   D-Mannose 1-phosphate <-> D-Mannose 6-phosphate  (cytosol)
   Genes: ABAYE2928 or ABAYE3800

5. Mannose-6-phosphate isomerase (MAN6PI), EC 5.3.1.8
   D-Mannose 6-phosphate <-> D-Fructose 6-phosphate  (cytosol)

6. L-sorbosone dehydrogenase (SBDH)
   NADP+ + D-Sorbitol 6-phosphate <-> H+ + NADPH + Sorbose 1-phosphate  (cytosol)
   Genes: ABAYE0043 or ABAYE0109 or ABAYE0479 or ABAYE1356 or ABAYE2589 or ABAYE2845 or ABAYE3187 or ABAYE3378